One subsystem of SRR9275330.asm1 (Gibbons-Lab/2021_microbiome_course_data), a genome-scale metabolic model of an organism or community that the file does not name: 3 reactions and 7 genes.
The model file names no subsystems; reactions are grouped by the subsystem or pathway that their identifiers have in BiGG, VMH, KEGG or MetaCyc, so a group may be only a fragment of its pathway.

1. Fatty acid  CoA ligase  tetradecanoate
   ATP + CoA + Tetradecanoate (n-C14:0) → AMP + Diphosphate + Tetradecanoyl-CoA (n-C14:0CoA)  (cytosol)
   Genes: k141_30_8 or k141_31_56 or k141_34_12 or k141_58_117 or k141_60_45

2. 3 hydroxyacyl CoA dehydratase  3 hydroxybutanoyl CoA
   (S)-3-Hydroxybutanoyl-CoA ⇌ (R)-3-Hydroxybutyryl-CoA  (cytosol)
   Genes: k141_25_70

3. R hydroxy acyl CoA thioesterase  C40
   (R)-3-Hydroxybutyryl-CoA + H2O → (R)-3-Hydroxybutanoate + CoA + H+  (cytosol)
   Genes: k141_39_41

Genes: k141_30_8, k141_31_56, k141_34_12, k141_58_117, k141_60_45, k141_25_70, k141_39_41

Subsystem: Fatty Acid Degradation